Organism: Rattus norvegicus
Category: Metabolic

Summary
A triglyceride (TG, triacylglycerol, TAG, or triacylglyceride) is an ester derived from glycerol and three fatty acids. Triglycerides are the main constituents of body fat in humans and other animals, as well as vegetable fat. They are also present in the blood to enable the bidirectional transference of adipose fat and blood glucose from the liver, and are a major component of human skin oils (Wikipedia). De novo biosynthesis of triglycerides is also known as the phosphatidic acid pathway, and it is mainly associated with the liver and adipose tissue. All membrane-localized enzymes are coloured dark green in the image. First, dihydroxyacetone phosphate (or glycerone phosphate) from glycolysis is used by the cytosolic enzyme glycerol-3-phosphate dehydrogenase [NAD(+)] to synthesize sn-glycerol 3-phosphate. Second, the mitochondrial outer membrane enzyme glycerol-3-phosphate acyltransferase esterifies an acyl-group to the sn-1 position of sn-glycerol 3-phosphate to form 1-acyl-sn-glycerol 3-phosphate (lysophosphatidic acid or LPA). The next three steps are localized to the endoplasmic reticulum membrane. The enzyme 1-acyl-sn-glycerol-3-phosphate acyltransferase converts LPA into phosphatidic acid (1,2-diacyl-sn-glycerol 3-phosphate) by esterifying an acyl-group to the sn-2 position of the glycerol backbone. Next, magnesium-dependent phosphatidate phosphatase catalyzes the conversion of phosphatidic acid into diacylglycerol. Last, the enzyme diacylglycerol O-acyltransferase synthesizes triacylglycerol from diacylglycerol and a fatty acyl-CoA.

Reactions
1. NADH + Dihydroxyacetone phosphate + Hydrogen Ion => NAD + Glycerol 3-phosphate; catalyst: Glycerol-3-phosphate dehydrogenase [NAD(+)], cytoplasmic (Gpd1l)
2. Isodocosanoyl-CoA + Glycerol 3-phosphate => Coenzyme A + LPA(i-22:0/0:0); catalyst: Glycerol-3-phosphate acyltransferase 2, mitochondrial (Gpat2)
3. Transport: LPA(i-22:0/0:0) [Mitochondrial Outer Membrane] => LPA(i-22:0/0:0) [Endoplasmic Reticulum Membrane]
4. Anteisoheptadecanoyl-CoA + LPA(i-22:0/0:0) => Coenzyme A + PA(i-22:0/a-17:0); catalyst: 1-acylglycerol-3-phosphate O-acyltransferase 1
5. Water + PA(i-22:0/a-17:0) => DG(i-22:0/a-17:0/0:0) + Phosphate; catalyst: Lipin 2
6. Isotetracosanoyl-CoA + DG(i-22:0/a-17:0/0:0) => Coenzyme A + TG(i-22:0/a-17:0/i-24:0); catalyst: Diacylglycerol O-acyltransferase (Dgat1)

Linked pathways
Glycolysis via Dihydroxyacetone phosphate

Proteins
Glycerol-3-phosphate dehydrogenase [NAD(+)] (Gpd1l, D3ZAP9); Glycerol-3-phosphate acyltransferase 2, mitochondrial (Gpat2, D3ZI76); 1-acylglycerol-3-phosphate O-acyltransferase 1; Lipin 2; Diacylglycerol O-acyltransferase 1 (Dgat1, Q9ERM3)

Metabolites
Anteisoheptadecanoyl-CoA; Coenzyme A; DG(i-22:0/a-17:0/0:0); Dihydroxyacetone phosphate; Glycerol 3-phosphate; Hydrogen Ion; Isodocosanoyl-CoA; Isotetracosanoyl-CoA; LPA(i-22:0/0:0); NAD; NADH; PA(i-22:0/a-17:0); Phosphate; TG(i-22:0/a-17:0/i-24:0); Water

Pathway: De Novo Triacylglycerol Biosynthesis TG(i-22:0/a-17:0/i-24:0) (SMP0107915, PW108956)